One subsystem of Rectum.out.p_ctg.gfa.seq.fa.len.linear.fa.bin.1271 (ParkinsonLab/ChickenGIT_modeling), a genome-scale metabolic model of an organism or community that the file does not name: 17 reactions and 1 gene.

- NAD + Ethanol ⇌ H+ + Acetaldehyde + NADH in the cytosol. Ethanol:NAD+ oxidoreductase (EC 1.1.1.1), encoded by sequence_1_1244311_1241732.
- NAD + Glycerol ⇌ H+ + NADH + D-Glyceraldehyde in the cytosol. Glycerol:NAD+ oxidoreductase (EC 1.1.1.1), encoded by sequence_1_1244311_1241732.
- NAD + Retinol ⇌ H+ + NADH + Retinal in the cytosol. Retinol:NAD+ oxidoreductase (EC 1.1.1.1), encoded by sequence_1_1244311_1241732.
- H+ + NADH + Propanal ⇌ NAD + Optal in the cytosol. Propane-1,3-diol:NAD+ 1-oxidoreductase (EC 1.1.1.1), encoded by sequence_1_1244311_1241732.
- NAD + 2-phenylethanol ⇌ H+ + NADH + alpha-Tolualdehyde in the cytosol. Phenylethylalcohol:NAD+ oxidoreductase (EC 1.1.1.1), encoded by sequence_1_1244311_1241732.
- NAD + Tyrosol ⇌ H+ + NADH + 4-Hydroxyphenylacetaldehyde in the cytosol. 4-Hydroxyphenylethanol:NAD+ oxidoreductase (EC 1.1.1.1), encoded by sequence_1_1244311_1241732.
- NAD + 5beta-Cholestane-3alpha,7alpha,26-triol ⇌ H+ + NADH + 3alpha,7alpha-Dihydroxy-5beta-cholestan-26-al in the cytosol. rxn03282 (EC 1.1.1.1), encoded by sequence_1_1244311_1241732.
- NAD + 3,4-Dihydroxyphenylethyleneglycol ⇌ H+ + NADH + 3,4-Dihydroxymandelaldehyde in the cytosol. 3,4-Dihydroxyphenylethyleneglycol:NAD+ oxidoreductase (EC 1.1.1.1), encoded by sequence_1_1244311_1241732.
- NAD + Isoamyl alcohol ⇌ H+ + NADH + 3-Methylbutanal in the cytosol. 3-Methylbutanol:NAD(P) oxidoreductase (EC 1.1.1.1), encoded by sequence_1_1244311_1241732.
- NAD + 1-Naphthalenemethanol ⇌ H+ + NADH + 1-Naphthaldehyde in the cytosol. 1-hydroxymethylnaphthalene:NAD+ oxidoreductase (EC 1.1.1.1), encoded by sequence_1_1244311_1241732.
- NAD + (2-Naphthyl)methanol ⇌ H+ + NADH + 2-Naphthaldehyde in the cytosol. (2-naphthyl)methanol:NAD+ oxidoreductase (EC 1.1.1.1), encoded by sequence_1_1244311_1241732.
- H+ + NADH + Chloral hydrate → H2O + NAD + Trichloroethanol in the cytosol. Trichloroethanol:NAD+ oxidoreductase (EC 1.1.1.1), encoded by sequence_1_1244311_1241732.
- H+ + NADH + Aldophosphamide ⇌ NAD + Alcophosphamide in the cytosol. alcophosphamide:NAD+ oxidoreductase (EC 1.1.1.1), encoded by sequence_1_1244311_1241732.
- NAD + 2-Phenyl-1,3-propanediol monocarbamate ⇌ H+ + NADH + 3-Carbamoyl-2-phenylpropionaldehyde in the cytosol. 2-phenyl-1,3-propanediol monocarbamate:NAD+ oxidoreductase (EC 1.1.1.1), encoded by sequence_1_1244311_1241732.
- NAD + 4-Hydroxy-5-phenyltetrahydro-1,3-oxazin-2-one ⇌ H+ + NADH + 5-Phenyl-1,3-oxazinane-2,4-dione in the cytosol. 4-hydroxy-5-phenyltetrahydro-1,3-oxazin-2-one:NAD+ oxidoreductase (EC 1.1.1.1), encoded by sequence_1_1244311_1241732.
- NAD + trans-3-Chloro-2-propene-1-ol ⇌ H+ + NADH + 3-Chloroallyl aldehyde in the cytosol. trans-3-Chloro-2-propene-1-ol:NAD+ oxidoreductase (EC 1.1.1.1), encoded by sequence_1_1244311_1241732.
- NAD + cis-3-Chloro-2-propene-1-ol ⇌ H+ + NADH + cis-3-Chloroallyl aldehyde in the cytosol. cis-3-Chloro-2-propene-1-ol:NAD+ oxidoreductase (EC 1.1.1.1), encoded by sequence_1_1244311_1241732.

Subsystem: 3-methylbutanol biosynthesis (engineered)